# De Novo Triacylglycerol Biosynthesis TG(16:0/22:5(4Z,7Z,10Z,13Z,16Z)/22:5(7Z,10Z,13Z,16Z,19Z)) (SMP0065458, PW066468)

Organism: Mus musculus
Category: Metabolic

## Summary
A triglyceride (TG, triacylglycerol, TAG, or triacylglyceride) is an ester derived from glycerol and three fatty acids. Triglycerides are the main constituents of body fat in humans and other animals, as well as vegetable fat. They are also present in the blood to enable the bidirectional transference of adipose fat and blood glucose from the liver, and are a major component of human skin oils (Wikipedia). De novo biosynthesis of triglycerides is also known as the phosphatidic acid pathway, and it is mainly associated with the liver and adipose tissue. All membrane-localized enzymes are coloured dark green in the image. First, dihydroxyacetone phosphate (or glycerone phosphate) from glycolysis is used by the cytosolic enzyme glycerol-3-phosphate dehydrogenase [NAD(+)] to synthesize sn-glycerol 3-phosphate. Second, the mitochondrial outer membrane enzyme glycerol-3-phosphate acyltransferase esterifies an acyl-group to the sn-1 position of sn-glycerol 3-phosphate to form 1-acyl-sn-glycerol 3-phosphate (lysophosphatidic acid or LPA). The next three steps are localized to the endoplasmic reticulum membrane. The enzyme 1-acyl-sn-glycerol-3-phosphate acyltransferase converts LPA into phosphatidic acid (1,2-diacyl-sn-glycerol 3-phosphate) by esterifying an acyl-group to the sn-2 position of the glycerol backbone. Next, magnesium-dependent phosphatidate phosphatase catalyzes the conversion of phosphatidic acid into diacylglycerol. Last, the enzyme diacylglycerol O-acyltransferase synthesizes triacylglycerol from diacylglycerol and a fatty acyl-CoA.

## Reactions
1. NADH + Dihydroxyacetone phosphate + Hydrogen Ion => NAD + Glycerol 3-phosphate; catalyst: Glycerol-3-phosphate dehydrogenase [NAD(+)], cytoplasmic (Gpd1)
2. Palmityl-CoA + Glycerol 3-phosphate => Coenzyme A + LPA(16:0/0:0); catalyst: Glycerol-3-phosphate acyltransferase 1, mitochondrial (Gpam)
3. Transport: LPA(16:0/0:0) [Mitochondrial Outer Membrane] => LPA(16:0/0:0) [Endoplasmic Reticulum Membrane]
4. Osbondoyl-CoA + LPA(16:0/0:0) => Coenzyme A + PA(16:0/22:5(4Z,7Z,10Z,13Z,16Z)); catalyst: 1-acyl-sn-glycerol-3-phosphate acyltransferase beta (Agpat2)
5. Water + PA(16:0/22:5(4Z,7Z,10Z,13Z,16Z)) => DG(16:0/22:5(4Z,7Z,10Z,13Z,16Z)/0:0) + Phosphate; catalyst: Phosphatidate phosphatase LPIN1 (Lpin1)
6. Clupanodonoyl-CoA + DG(16:0/22:5(4Z,7Z,10Z,13Z,16Z)/0:0) => Coenzyme A + TG(16:0/22:5(4Z,7Z,10Z,13Z,16Z)/22:5(7Z,10Z,13Z,16Z,19Z)); catalyst: Diacylglycerol O-acyltransferase 1 (Dgat1)

## Linked pathways
Glycolysis via Dihydroxyacetone phosphate

## Proteins
Diacylglycerol O-acyltransferase 1 (Dgat1, Q9Z2A7); Glycerol-3-phosphate acyltransferase 1, mitochondrial (Gpam, Q61586); Phosphatidate phosphatase LPIN1 (Lpin1, Q91ZP3); 1-acyl-sn-glycerol-3-phosphate acyltransferase beta (Agpat2, Q8K3K7); Glycerol-3-phosphate dehydrogenase [NAD(+)], cytoplasmic (Gpd1, P13707)

## Metabolites
Clupanodonoyl-CoA; Coenzyme A; DG(16:0/22:5(4Z,7Z,10Z,13Z,16Z)/0:0); Dihydroxyacetone phosphate; Glycerol 3-phosphate; Hydrogen Ion; LPA(16:0/0:0); NAD; NADH; Osbondoyl-CoA; PA(16:0/22:5(4Z,7Z,10Z,13Z,16Z)); Palmityl-CoA; Phosphate; TG(16:0/22:5(4Z,7Z,10Z,13Z,16Z)/22:5(7Z,10Z,13Z,16Z,19Z)); Water